One subsystem of AGORA2 Bacillus cereus Rock4 2, a genome-scale metabolic model of Bacillus cereus Rock4 2, version 2.01: 5 reactions and 7 genes.

reaction | equation | compartment | EC | gene rule | PMID
Dimethylallyltranstransferase | Dimethylallyl diphosphate + Isopentenyl diphosphate -> Geranyl diphosphate + Diphosphate | cytosol | 2.5.1.1 | BCERE0023_RS20610 and unknown genes | -
Geranyltranstransferase | Geranyl diphosphate + Isopentenyl diphosphate -> Farnesyl diphosphate + Diphosphate | cytosol | 2.5.1.10 | unknown genes and BCERE0023_RS20610 and unknown gene) or BCERE0023_RS20610 | -
Farnesyltranstransferase | Farnesyl diphosphate + Isopentenyl diphosphate -> 2-trans,6-trans,10-trans-geranylgeranyl diphosphate(3-) + Diphosphate | cytosol | 2.5.1.29 | (WP_000776076.1 or BCERE0023_RS07425) or BCERE0023_RS07415 | -
Farnesyltranstransferase (Trans, Trans, Cis-Geranylgeranyl Diphosphate-Generating) | Farnesyl diphosphate + Isopentenyl diphosphate -> Diphosphate + trans,trans,cis-Geranylgeranyl diphosphate | cytosol | 2.5.1.- | BCERE0023_RS19235 | -
Squalene epoxidase (nad[c]) | H+ + NADH + O2 + squalene -> (S)-2,3-epoxysqualene + H2O + NAD+ | cytosol | - | WP_000746503.1 or WP_001075739.1 | -

Subsystem: Cholesterol metabolism